Metabolic pathways - Christiangramia fulva (part 2 of 7)
KEGG pathway grs01100
Organism: Christiangramia fulva (Prokaryotes > Bacteria > Bacteroidota > Christiangramia)
Genes are placed on KEGG's reference pathway by orthology. The organism may not use every step.

Lysine biosynthesis, DAP aminotransferase pathway, aspartate => lysine (module M00527, complete in this genome):
3. L-Aspartate 4-semialdehyde <=> (2S,4S)-4-Hydroxy-2,3,4,5-tetrahydrodipicolinate. L-Aspartate 4-semialdehyde + Pyruvate <=> (2S,4S)-4-Hydroxy-2,3,4,5-tetrahydrodipicolinate + H2O (R10147, EC 4.3.3.7). Catalysed by 4-hydroxy-tetrahydrodipicolinate synthase: C7S20_00520.
4. (2S,4S)-4-Hydroxy-2,3,4,5-tetrahydrodipicolinate <=> 2,3,4,5-Tetrahydrodipicolinate. 2,3,4,5-Tetrahydrodipicolinate + NAD+ + H2O <=> (2S,4S)-4-Hydroxy-2,3,4,5-tetrahydrodipicolinate + NADH + H+ (R04198, EC 1.17.1.8). Catalysed by 4-hydroxy-tetrahydrodipicolinate reductase: dapB (C7S20_12155). Alternatively: 2,3,4,5-Tetrahydrodipicolinate + NADP+ + H2O <=> (2S,4S)-4-Hydroxy-2,3,4,5-tetrahydrodipicolinate + NADPH + H+ (R04199, EC 1.17.1.8). Catalysed by 4-hydroxy-tetrahydrodipicolinate reductase: dapB.
5. 2,3,4,5-Tetrahydrodipicolinate <=> LL-2,6-Diaminoheptanedioate. LL-2,6-Diaminoheptanedioate + 2-Oxoglutarate <=> 2,3,4,5-Tetrahydrodipicolinate + L-Glutamate + H2O (R07613, EC 2.6.1.83). Catalysed by LL-diaminopimelate aminotransferase: C7S20_09580.
6. LL-2,6-Diaminoheptanedioate <=> meso-2,6-Diaminoheptanedioate (R02735, EC 5.1.1.7). Catalysed by diaminopimelate epimerase: C7S20_00625.
7. meso-2,6-Diaminoheptanedioate <=> L-Lysine. meso-2,6-Diaminoheptanedioate <=> L-Lysine + CO2 (R00451, EC 4.1.1.20). Catalysed by diaminopimelate decarboxylase: lysA (C7S20_11895).

Deoxyribonucleotide biosynthesis, ADP/GDP/CDP/UDP => dATP/dGTP/dCTP/dUTP (module M00053, complete in this genome):
1. ADP <=> dADP. dADP + Thioredoxin disulfide + H2O <=> Thioredoxin + ADP (R02017, EC 1.17.4.1). Catalysed by ribonucleoside-diphosphate reductase alpha chain: C7S20_04735, C7S20_17990; ribonucleoside-diphosphate reductase beta chain: C7S20_04730.
2. dADP <=> dATP. ATP + dADP <=> ADP + dATP (R01137, EC 2.7.4.6). Catalysed by nucleoside-diphosphate kinase: C7S20_12080.
3. New starting compound: GDP <=> dGDP. dGDP + Thioredoxin disulfide + H2O <=> GDP + Thioredoxin (R02019, EC 1.17.4.1). Catalysed by ribonucleoside-diphosphate reductase alpha chain: C7S20_04735, C7S20_17990; ribonucleoside-diphosphate reductase beta chain: C7S20_04730.
4. dGDP <=> dGTP. ATP + dGDP <=> ADP + dGTP (R01857, EC 2.7.4.6). Catalysed by nucleoside-diphosphate kinase: C7S20_12080.
5. New starting compound: CDP <=> dCDP. dCDP + Thioredoxin disulfide + H2O <=> Thioredoxin + CDP (R02024, EC 1.17.4.1). Catalysed by ribonucleoside-diphosphate reductase alpha chain: C7S20_04735, C7S20_17990; ribonucleoside-diphosphate reductase beta chain: C7S20_04730.
6. dCDP <=> dCTP. ATP + dCDP <=> ADP + dCTP (R02326, EC 2.7.4.6). Catalysed by nucleoside-diphosphate kinase: C7S20_12080.
7. New starting compound: UDP <=> dUDP. dUDP + Thioredoxin disulfide + H2O <=> Thioredoxin + UDP (R02018, EC 1.17.4.1). Catalysed by ribonucleoside-diphosphate reductase alpha chain: C7S20_04735, C7S20_17990; ribonucleoside-diphosphate reductase beta chain: C7S20_04730.
8. dUDP <=> dUTP. ATP + dUDP <=> ADP + dUTP (R02331, EC 2.7.4.6). Catalysed by nucleoside-diphosphate kinase: C7S20_12080.

Tryptophan biosynthesis, chorismate => tryptophan (module M00023, complete in this genome):
1. Chorismate <=> Anthranilate. Chorismate + Ammonia <=> Anthranilate + Pyruvate + H2O (R00985, EC 4.1.3.27). Catalysed by anthranilate synthase component I: C7S20_01310; anthranilate synthase component II: C7S20_01315. Alternatively: Chorismate + L-Glutamine <=> Anthranilate + Pyruvate + L-Glutamate (R00986, EC 4.1.3.27). Catalysed by anthranilate synthase component I: C7S20_01310; anthranilate synthase component II: C7S20_01315.
2. Anthranilate <=> N-(5-Phospho-D-ribosyl)anthranilate. N-(5-Phospho-D-ribosyl)anthranilate + Diphosphate <=> Anthranilate + 5-Phospho-alpha-D-ribose 1-diphosphate (R01073, EC 2.4.2.18). Catalysed by anthranilate phosphoribosyltransferase: trpD (C7S20_01320).
3. N-(5-Phospho-D-ribosyl)anthranilate <=> 1-(2-Carboxyphenylamino)-1-deoxy-D-ribulose 5-phosphate (R03509, EC 5.3.1.24). Catalysed by phosphoribosylanthranilate isomerase: C7S20_01330.
4. 1-(2-Carboxyphenylamino)-1-deoxy-D-ribulose 5-phosphate <=> Indoleglycerol phosphate. 1-(2-Carboxyphenylamino)-1-deoxy-D-ribulose 5-phosphate <=> Indoleglycerol phosphate + CO2 + H2O (R03508, EC 4.1.1.48). Catalysed by indole-3-glycerol phosphate synthase: C7S20_01325.
5. Indoleglycerol phosphate <=> L-Tryptophan. L-Serine + Indoleglycerol phosphate <=> L-Tryptophan + D-Glyceraldehyde 3-phosphate + H2O (R02722, EC 4.2.1.20). Catalysed by tryptophan synthase alpha chain: C7S20_01340; tryptophan synthase beta chain: trpB (C7S20_01335).

NAD biosynthesis, aspartate => quinolinate => NAD (module M00115, complete in this genome):
1. L-Aspartate <=> Iminoaspartate. L-Aspartate + Oxygen <=> Iminoaspartate + Hydrogen peroxide (R00481, EC 1.4.3.16). Catalysed by L-aspartate oxidase: nadB (C7S20_12280).
2. Iminoaspartate <=> Quinolinate. Quinolinate + 2 H2O + Orthophosphate <=> Iminoaspartate + Glycerone phosphate (R04292, EC 2.5.1.72). Catalysed by quinolinate synthase: C7S20_12285.
3. Quinolinate <=> Nicotinate D-ribonucleotide. Nicotinate D-ribonucleotide + Diphosphate + CO2 <=> Quinolinate + 5-Phospho-alpha-D-ribose 1-diphosphate (R03348, EC 2.4.2.19). Catalysed by nicotinate-nucleotide pyrophosphorylase (carboxylating): nadC (C7S20_15995).
4. Nicotinate D-ribonucleotide <=> Deamino-NAD+. ATP + Nicotinate D-ribonucleotide <=> Diphosphate + Deamino-NAD+ (R03005, EC 2.7.7.18). Catalysed by nicotinate-nucleotide adenylyltransferase: C7S20_04950.
5. Deamino-NAD+ <=> NAD+. ATP + Deamino-NAD+ + Ammonia <=> AMP + Diphosphate + NAD+ (R00189, EC 6.3.1.5). Catalysed by NAD+ synthase: nadE (C7S20_01850). Alternatively: ATP + Deamino-NAD+ + L-Glutamine + H2O <=> AMP + Diphosphate + NAD+ + L-Glutamate (R00257, EC 6.3.5.1). Catalysed by NAD+ synthase (glutamine-hydrolysing): nadE (C7S20_13735).

Threonine biosynthesis, aspartate => homoserine => threonine (module M00018, complete in this genome):
1. L-Aspartate <=> 4-Phospho-L-aspartate. Reaction R00480 (C7S20_04355, C7S20_14235, C7S20_09495, C7S20_17290), as in step 1 of module M00527.
2. 4-Phospho-L-aspartate <=> L-Aspartate 4-semialdehyde. Reaction R02291 (C7S20_05330), as in step 2 of module M00527.
3. L-Aspartate 4-semialdehyde <=> L-Homoserine. L-Homoserine + NAD+ <=> L-Aspartate 4-semialdehyde + NADH + H+ (R01773, EC 1.1.1.3). Catalysed by bifunctional aspartokinase / homoserine dehydrogenase 1: C7S20_09495, C7S20_17290. Alternatively: L-Homoserine + NADP+ <=> L-Aspartate 4-semialdehyde + NADPH + H+ (R01775, EC 1.1.1.3). Catalysed by bifunctional aspartokinase / homoserine dehydrogenase 1: C7S20_09495, C7S20_17290.
4. L-Homoserine <=> O-Phospho-L-homoserine. ATP + L-Homoserine <=> ADP + O-Phospho-L-homoserine (R01771, EC 2.7.1.39). Catalysed by homoserine kinase: C7S20_17285.
5. O-Phospho-L-homoserine <=> L-Threonine. O-Phospho-L-homoserine + H2O <=> L-Threonine + Orthophosphate (R01466, EC 4.2.3.1). Catalysed by threonine synthase: C7S20_17280.

Lycopene biosynthesis, geranylgeranyl-PP => lycopene (module M00097, complete in this genome):
1. Geranylgeranyl diphosphate <=> Prephytoene diphosphate. 2 Geranylgeranyl diphosphate <=> Diphosphate + Prephytoene diphosphate (R02065, EC 2.5.1.32). Catalysed by 15-cis-phytoene synthase: C7S20_00835.
2. Prephytoene diphosphate <=> 15-cis-Phytoene. Prephytoene diphosphate <=> Diphosphate + 15-cis-Phytoene (R04218, EC 2.5.1.32). Catalysed by 15-cis-phytoene synthase: C7S20_00835.
3. 15-cis-Phytoene <=> 15,9'-dicis-Phytofluene. Reaction R09653. No gene is listed for this step.
4. 15,9'-dicis-Phytofluene <=> 9,15,9'-tricis-zeta-Carotene. Reaction R09654. No gene is listed for this step.
5. 9,15,9'-tricis-zeta-Carotene <=> 9,9'-dicis-zeta-Carotene. Reaction R09655. No gene is listed for this step.
6. 9,9'-dicis-zeta-Carotene <=> 7,9,9'-tricis-Neurosporene. Reaction R09656. No gene is listed for this step.
7. 7,9,9'-tricis-Neurosporene <=> 7,9,7',9'-tetracis-Lycopene. Reaction R09658. No gene is listed for this step.
8. 7,9,7',9'-tetracis-Lycopene <=> Lycopene. Reaction R07512. No gene is listed for this step.
9. From the product of step 2: 15-cis-Phytoene <=> all-trans-Phytofluene. 15-cis-Phytoene + Acceptor <=> all-trans-Phytofluene + Reduced acceptor (R09692, EC 1.3.99.28, 1.3.99.29, 1.3.99.31). Catalysed by phytoene desaturase: C7S20_00830.
10. all-trans-Phytofluene <=> all-trans-zeta-Carotene. all-trans-Phytofluene + Acceptor <=> all-trans-zeta-Carotene + Reduced acceptor (R04787, EC 1.3.99.28, 1.3.99.29, 1.3.99.31). Catalysed by phytoene desaturase: C7S20_00830.
11. all-trans-zeta-Carotene <=> all-trans-Neurosporene. all-trans-zeta-Carotene + Reduced acceptor + Oxygen <=> all-trans-Neurosporene + 2 H2O + Acceptor (R04798, EC 1.3.99.26, 1.3.99.28, 1.3.99.31). Catalysed by phytoene desaturase: C7S20_00830.
12. all-trans-Neurosporene <=> Lycopene. all-trans-Neurosporene + Reduced acceptor + Oxygen <=> Lycopene + Acceptor + 2 H2O (R04800, EC 1.3.99.26, 1.3.99.31). Catalysed by phytoene desaturase: C7S20_00830.

Guanine ribonucleotide biosynthesis, IMP => GDP,GTP (module M00050, complete in this genome):
1. IMP <=> Xanthosine 5'-phosphate. IMP + NAD+ + H2O <=> Xanthosine 5'-phosphate + NADH + H+ (R01130, EC 1.1.1.205). Catalysed by IMP dehydrogenase: C7S20_00905.
2. Xanthosine 5'-phosphate <=> GMP. ATP + Xanthosine 5'-phosphate + Ammonia <=> AMP + Diphosphate + GMP (R01230, EC 6.3.5.2). Catalysed by GMP synthase (glutamine-hydrolysing): C7S20_11755. Alternatively: ATP + Xanthosine 5'-phosphate + L-Glutamine + H2O <=> AMP + Diphosphate + GMP + L-Glutamate (R01231, EC 6.3.5.2). Catalysed by GMP synthase (glutamine-hydrolysing): C7S20_11755.
3. GMP <=> GDP. ATP + GMP <=> ADP + GDP (R00332, EC 2.7.4.8). Catalysed by guanylate kinase: C7S20_04945.
4. GDP <=> GTP. ATP + GDP <=> ADP + GTP (R00330, EC 2.7.4.6). Catalysed by nucleoside-diphosphate kinase: C7S20_12080.

Pyrimidine ribonucleotide biosynthesis, UMP => UDP/UTP,CDP/CTP (module M00052, complete in this genome):
1. UMP <=> UDP. ATP + UMP <=> ADP + UDP (R00158, EC 2.7.4.22). Catalysed by uridylate kinase: C7S20_08045.
2. UDP <=> UTP. ATP + UDP <=> ADP + UTP (R00156, EC 2.7.4.6). Catalysed by nucleoside-diphosphate kinase: C7S20_12080.
3. UTP <=> CTP. ATP + UTP + Ammonia <=> ADP + Orthophosphate + CTP (R00571, EC 6.3.4.2). Catalysed by CTP synthase: C7S20_11810. Alternatively: ATP + UTP + L-Glutamine + H2O <=> ADP + Orthophosphate + CTP + L-Glutamate (R00573, EC 6.3.4.2). Catalysed by CTP synthase: C7S20_11810.
4. CTP <=> CDP. ATP + CDP <=> ADP + CTP (R00570, EC 2.7.4.6). Catalysed by nucleoside-diphosphate kinase: C7S20_12080.

Pantothenate biosynthesis, valine/L-aspartate => pantothenate (module M00119, complete in this genome):
1. L-Valine <=> 3-Methyl-2-oxobutanoic acid. Reaction R01214 (C7S20_10770, C7S20_14995), as in step 5 of module M00019.
2. 3-Methyl-2-oxobutanoic acid <=> 2-Dehydropantoate. 5,10-Methylenetetrahydrofolate + 3-Methyl-2-oxobutanoic acid + H2O <=> Tetrahydrofolate + 2-Dehydropantoate (R01226, EC 2.1.2.11). Catalysed by 3-methyl-2-oxobutanoate hydroxymethyltransferase: panB (C7S20_17760).
3. 2-Dehydropantoate <=> (R)-Pantoate. (R)-Pantoate + NADP+ <=> 2-Dehydropantoate + NADPH + H+ (R02472, EC 1.1.1.169). Catalysed by 2-dehydropantoate 2-reductase: C7S20_18510, C7S20_19050.
4. New starting compound: L-Aspartate <=> beta-Alanine. L-Aspartate <=> beta-Alanine + CO2 (R00489, EC 4.1.1.11). Catalysed by aspartate 1-decarboxylase: C7S20_04240.
5. (R)-Pantoate + beta-Alanine <=> Pantothenate. ATP + (R)-Pantoate + beta-Alanine <=> AMP + Diphosphate + Pantothenate (R02473, EC 6.3.2.1). Catalysed by pantoate--beta-alanine ligase: C7S20_04235.

Pentose phosphate pathway, non-oxidative phase, fructose-6P => ribose-5P (module M00007, complete in this genome):
1. D-Fructose 6-phosphate + D-Glyceraldehyde 3-phosphate <=> D-Erythrose 4-phosphate + D-Xylulose 5-phosphate (R01067, EC 2.2.1.1). Catalysed by transketolase: C7S20_00765, C7S20_00770, C7S20_13720, C7S20_13725.
2. D-Erythrose 4-phosphate + D-Fructose 6-phosphate <=> Sedoheptulose 7-phosphate + D-Glyceraldehyde 3-phosphate. Sedoheptulose 7-phosphate + D-Glyceraldehyde 3-phosphate <=> D-Erythrose 4-phosphate + D-Fructose 6-phosphate (R08575, EC 2.2.1.2). Catalysed by transaldolase: fsa (C7S20_11595), fsa (C7S20_13715).
3. Sedoheptulose 7-phosphate + D-Glyceraldehyde 3-phosphate <=> D-Ribose 5-phosphate + D-Xylulose 5-phosphate (R01641, EC 2.2.1.1). Catalysed by transketolase: C7S20_00765, C7S20_00770, C7S20_13720, C7S20_13725.
4. D-Xylulose 5-phosphate <=> D-Ribulose 5-phosphate. D-Ribulose 5-phosphate <=> D-Xylulose 5-phosphate (R01529, EC 5.1.3.1). Catalysed by ribulose-phosphate 3-epimerase: C7S20_09745.
5. D-Ribulose 5-phosphate <=> D-Ribose 5-phosphate. D-Ribose 5-phosphate <=> D-Ribulose 5-phosphate (R01056, EC 5.3.1.6). Catalysed by ribose 5-phosphate isomerase B: rpiB (C7S20_05860).

Coenzyme A biosynthesis, pantothenate => CoA (module M00120, complete in this genome):
1. Pantothenate <=> D-4'-Phosphopantothenate. ATP + Pantothenate <=> ADP + D-4'-Phosphopantothenate (R03018, EC 2.7.1.33). Catalysed by type III pantothenate kinase: C7S20_03110.
2. D-4'-Phosphopantothenate <=> (R)-4'-Phosphopantothenoyl-L-cysteine. CTP + D-4'-Phosphopantothenate + L-Cysteine <=> CMP + Diphosphate + (R)-4'-Phosphopantothenoyl-L-cysteine (R04231, EC 6.3.2.5). Catalysed by phosphopantothenoylcysteine decarboxylase / phosphopantothenate---cysteine ligase: coaBC (C7S20_00505).
3. (R)-4'-Phosphopantothenoyl-L-cysteine <=> Pantetheine 4'-phosphate. (R)-4'-Phosphopantothenoyl-L-cysteine <=> Pantetheine 4'-phosphate + CO2 (R03269, EC 4.1.1.36). Catalysed by phosphopantothenoylcysteine decarboxylase / phosphopantothenate---cysteine ligase: coaBC.
4. Pantetheine 4'-phosphate <=> Dephospho-CoA. ATP + Pantetheine 4'-phosphate <=> Diphosphate + Dephospho-CoA (R03035, EC 2.7.7.3). Catalysed by pantetheine-phosphate adenylyltransferase: C7S20_01405.
5. Dephospho-CoA <=> CoA. ATP + Dephospho-CoA <=> ADP + CoA (R00130, EC 2.7.1.24). Catalysed by dephospho-CoA kinase: C7S20_00475.

Biotin biosynthesis, pimeloyl-ACP/CoA => biotin (module M00123, complete in this genome):
1. Pimeloyl-[acyl-carrier protein] <=> 8-Amino-7-oxononanoate. Pimeloyl-[acyl-carrier protein] + L-Alanine <=> 8-Amino-7-oxononanoate + Acyl-carrier protein + CO2 (R10124, EC 2.3.1.47). Catalysed by 8-amino-7-oxononanoate synthase: C7S20_04140, C7S20_11110.
2. New starting compound: Pimeloyl-CoA <=> 8-Amino-7-oxononanoate. Pimeloyl-CoA + L-Alanine <=> 8-Amino-7-oxononanoate + CoA + CO2 (R03210, EC 2.3.1.47). Catalysed by 8-amino-7-oxononanoate synthase: C7S20_04140, C7S20_11110.
3. 8-Amino-7-oxononanoate <=> 7,8-Diaminononanoate. S-Adenosyl-L-methionine + 8-Amino-7-oxononanoate <=> S-Adenosyl-4-methylthio-2-oxobutanoate + 7,8-Diaminononanoate (R03231, EC 2.6.1.62). Catalysed by adenosylmethionine---8-amino-7-oxononanoate aminotransferase: bioA (C7S20_04130).
4. 7,8-Diaminononanoate <=> Dethiobiotin. ATP + 7,8-Diaminononanoate + CO2 <=> ADP + Orthophosphate + Dethiobiotin (R03182, EC 6.3.3.3). Catalysed by dethiobiotin synthetase: bioD (C7S20_04135).
5. Dethiobiotin <=> Biotin. Dethiobiotin + Sulfur donor + 2 S-Adenosyl-L-methionine + 2 e- + 2 H+ <=> Biotin + 2 L-Methionine + 2 5'-Deoxyadenosine (R01078, EC 2.8.1.6). Catalysed by biotin synthase: bioB (C7S20_04115).

Assimilatory sulfate reduction, sulfate => H2S (module M00176, complete in this genome):
1. Sulfate <=> Adenylyl sulfate. ATP + Sulfate <=> Diphosphate + Adenylyl sulfate (R00529, EC 2.7.7.4). Catalysed by sulfate adenylyltransferase subunit 1: C7S20_17485; sulfate adenylyltransferase subunit 2: C7S20_17495.
2. Adenylyl sulfate <=> 3'-Phosphoadenylyl sulfate. ATP + Adenylyl sulfate <=> ADP + 3'-Phosphoadenylyl sulfate (R00509, EC 2.7.1.25). Catalysed by adenylylsulfate kinase: cysC (C7S20_17500).
3. 3'-Phosphoadenylyl sulfate <=> Sulfite. Thioredoxin + 3'-Phosphoadenylyl sulfate <=> Thioredoxin disulfide + Sulfite + Adenosine 3',5'-bisphosphate (R02021, EC 1.8.4.8). Catalysed by phosphoadenosine phosphosulfate reductase: C7S20_09510.
4. Sulfite <=> Hydrogen sulfide. Hydrogen sulfide + 3 NADP+ + 3 H2O <=> Sulfite + 3 NADPH + 3 H+ (R00858, EC 1.8.1.2). Catalysed by sulfite reductase (NADPH) flavoprotein alpha-component: C7S20_02685; sulfite reductase (NADPH) hemoprotein beta-component: C7S20_02690. Alternatively: Hydrogen sulfide + 6 Oxidized ferredoxin + 3 H2O <=> Sulfite + 6 Reduced ferredoxin + 6 H+ (R00859, EC 1.8.7.1). Catalysed by sulfite reductase (ferredoxin): C7S20_09515.

Galacturonate degradation, bacteria, galacturonate => pyruvate + glyceraldehyde-3P (module M00631, complete in this genome):
1. D-Galacturonate <=> D-Tagaturonate (R01983, EC 5.3.1.12). Catalysed by glucuronate isomerase: C7S20_10425.
2. D-Tagaturonate <=> D-Altronate. D-Altronate + NAD+ <=> D-Tagaturonate + NADH + H+ (R02555, EC 1.1.1.58). Catalysed by tagaturonate reductase: C7S20_10460.
3. D-Altronate <=> 2-Dehydro-3-deoxy-D-gluconate. D-Altronate <=> 2-Dehydro-3-deoxy-D-gluconate + H2O (R01540, EC 4.2.1.7). Catalysed by altronate hydrolase: C7S20_10465.
4. 2-Dehydro-3-deoxy-D-gluconate <=> 2-Dehydro-3-deoxy-6-phospho-D-gluconate. ATP + 2-Dehydro-3-deoxy-D-gluconate <=> ADP + 2-Dehydro-3-deoxy-6-phospho-D-gluconate (R01541, EC 2.7.1.45). Catalysed by 2-dehydro-3-deoxygluconokinase: C7S20_10430, C7S20_10440.
5. 2-Dehydro-3-deoxy-6-phospho-D-gluconate <=> Pyruvate + D-Glyceraldehyde 3-phosphate. 2-Dehydro-3-deoxy-6-phospho-D-gluconate <=> D-Glyceraldehyde 3-phosphate + Pyruvate (R05605, EC 4.1.2.14). Catalysed by 2-dehydro-3-deoxyphosphogluconate aldolase / (4S)-4-hydroxy-2-oxoglutarate aldolase: C7S20_10435.

Methionine degradation (module M00035, complete in this genome):
1. L-Methionine <=> S-Adenosyl-L-methionine. Orthophosphate + Diphosphate + S-Adenosyl-L-methionine <=> ATP + L-Methionine + H2O (R00177, EC 2.5.1.6). Catalysed by S-adenosylmethionine synthetase: C7S20_09485.
2. S-Adenosyl-L-methionine <=> S-Adenosyl-L-homocysteine. S-Adenosyl-L-methionine + DNA cytosine <=> S-Adenosyl-L-homocysteine + 5-Methylcytosine in DNA (R04858, EC 2.1.1.37). Catalysed by DNA (cytosine-5)-methyltransferase 1: C7S20_19350.
3. S-Adenosyl-L-homocysteine <=> L-Homocysteine. S-Adenosyl-L-homocysteine + H2O <=> Adenosine + L-Homocysteine (R00192, EC 3.13.2.1). Catalysed by adenosylhomocysteinase: C7S20_07090.
4. L-Serine + L-Homocysteine <=> L-Cystathionine. L-Serine + L-Homocysteine <=> L-Cystathionine + H2O (R01290, EC 4.2.1.22). Catalysed by cystathionine beta-synthase: C7S20_10970, C7S20_13370.

Adenine ribonucleotide biosynthesis, IMP => ADP,ATP (module M00049, complete in this genome):
1. IMP <=> N6-(1,2-Dicarboxyethyl)-AMP. GTP + IMP + L-Aspartate <=> GDP + Orthophosphate + N6-(1,2-Dicarboxyethyl)-AMP (R01135, EC 6.3.4.4). Catalysed by adenylosuccinate synthase: C7S20_12020.
2. N6-(1,2-Dicarboxyethyl)-AMP <=> AMP. N6-(1,2-Dicarboxyethyl)-AMP <=> Fumarate + AMP (R01083, EC 4.3.2.2). Catalysed by adenylosuccinate lyase: C7S20_16035.
3. AMP <=> ADP. ATP + AMP <=> 2 ADP (R00127, EC 2.7.4.3). Catalysed by adenylate kinase: C7S20_02240.
4. ADP <=> ATP. ATP + NDP <=> ADP + Nucleoside triphosphate (R00331, EC 2.7.4.6). Catalysed by nucleoside-diphosphate kinase: C7S20_12080.

CMP-KDO biosynthesis, ribulose-5P => CMP-KDO (module M00063, complete in this genome):
1. D-Ribulose 5-phosphate <=> D-Arabinose 5-phosphate. D-Arabinose 5-phosphate <=> D-Ribulose 5-phosphate (R01530, EC 5.3.1.13). Catalysed by arabinose-5-phosphate isomerase: C7S20_00110.
2. D-Arabinose 5-phosphate <=> 3-Deoxy-D-manno-octulosonate 8-phosphate. 3-Deoxy-D-manno-octulosonate 8-phosphate + Orthophosphate <=> Phosphoenolpyruvate + D-Arabinose 5-phosphate + H2O (R03254, EC 2.5.1.55). Catalysed by 2-dehydro-3-deoxyphosphooctonate aldolase (KDO 8-P synthase): C7S20_01125.
3. 3-Deoxy-D-manno-octulosonate 8-phosphate <=> 3-Deoxy-D-manno-octulosonate. 3-Deoxy-D-manno-octulosonate 8-phosphate + H2O <=> 3-Deoxy-D-manno-octulosonate + Orthophosphate (R03350, EC 3.1.3.45). Catalysed by 3-deoxy-D-manno-octulosonate 8-phosphate phosphatase (KDO 8-P phosphatase): C7S20_13305.
4. 3-Deoxy-D-manno-octulosonate <=> CMP-3-deoxy-D-manno-octulosonate. CTP + 3-Deoxy-D-manno-octulosonate <=> Diphosphate + CMP-3-deoxy-D-manno-octulosonate (R03351, EC 2.7.7.38). Catalysed by 3-deoxy-manno-octulosonate cytidylyltransferase (CMP-KDO synthetase): kdsB (C7S20_13245).

Histidine degradation, histidine => N-formiminoglutamate => glutamate (module M00045, complete in this genome):
1. L-Histidine <=> Urocanate. L-Histidine <=> Urocanate + Ammonia (R01168, EC 4.3.1.3). Catalysed by histidine ammonia-lyase: hutH (C7S20_13995), C7S20_14760.
2. Urocanate <=> 4-Imidazolone-5-propanoate. 4-Imidazolone-5-propanoate <=> Urocanate + H2O (R02914, EC 4.2.1.49). Catalysed by urocanate hydratase: C7S20_08830.
3. 4-Imidazolone-5-propanoate <=> N-Formimino-L-glutamate. 4-Imidazolone-5-propanoate + H2O <=> N-Formimino-L-glutamate (R02288, EC 3.5.2.7). Catalysed by imidazolonepropionase: C7S20_11940.
4. N-Formimino-L-glutamate <=> N-Formyl-L-glutamate. Reaction R02286. No gene is listed for this step.
5. N-Formyl-L-glutamate <=> L-Glutamate. Reaction R00525. No gene is listed for this step.
Alternative to steps 4-5: N-Formimino-L-glutamate <=> L-Glutamate. N-Formimino-L-glutamate + H2O <=> L-Glutamate + Formamide (R02285, EC 3.5.3.8). Catalysed by formiminoglutamase: C7S20_11935.

Glycine cleavage system (module M00621, complete in this genome):
1. Glycine + Lipoylprotein <=> [Protein]-S8-aminomethyldihydrolipoyllysine + CO2 (R03425, EC 1.4.4.2). Catalysed by glycine cleavage system P protein (glycine dehydrogenase): gcvP (C7S20_02275).
2. [Protein]-S8-aminomethyldihydrolipoyllysine + Tetrahydrofolate <=> Dihydrolipoylprotein + 5,10-Methylenetetrahydrofolate + Ammonia (R04125, EC 2.1.2.10). Catalysed by glycine cleavage system T protein (aminomethyltransferase): gcvT (C7S20_13985).
3. Dihydrolipoylprotein <=> Lipoylprotein. Dihydrolipoylprotein + NAD+ <=> Lipoylprotein + NADH + H+ (R03815, EC 1.8.1.4). Catalysed by dihydrolipoyl dehydrogenase: lpdA.
4. From the substrate of step 2: Glycine + Tetrahydrofolate <=> Ammonia + 5,10-Methylenetetrahydrofolate. Glycine + Tetrahydrofolate + NAD+ <=> 5,10-Methylenetetrahydrofolate + Ammonia + CO2 + NADH + H+ (R01221, EC 1.4.1.27). Catalysed by glycine cleavage system P protein (glycine dehydrogenase): gcvP; dihydrolipoyl dehydrogenase: lpdA; glycine cleavage system T protein (aminomethyltransferase): gcvT; glycine cleavage system H protein: gcvH (C7S20_08575).

Galactose degradation, Leloir pathway, galactose => alpha-D-glucose-1P (module M00632, complete in this genome):
1. D-Galactose <=> alpha-D-Galactose (R10619, EC 5.1.3.3). Catalysed by aldose 1-epimerase: C7S20_13705, C7S20_18075.
2. alpha-D-Galactose <=> alpha-D-Galactose 1-phosphate. ATP + alpha-D-Galactose <=> ADP + alpha-D-Galactose 1-phosphate (R01092, EC 2.7.1.6). Catalysed by galactokinase: galK (C7S20_18055).
3. alpha-D-Galactose 1-phosphate + UDP-glucose <=> UDP-alpha-D-galactose + D-Glucose 1-phosphate. UDP-glucose + alpha-D-Galactose 1-phosphate <=> D-Glucose 1-phosphate + UDP-alpha-D-galactose (R00955, EC 2.7.7.12). Catalysed by UDPglucose--hexose-1-phosphate uridylyltransferase: C7S20_18060.
4. UDP-alpha-D-galactose <=> UDP-glucose. UDP-glucose <=> UDP-alpha-D-galactose (R00291, EC 5.1.3.2). Catalysed by UDP-glucose 4-epimerase: galE (C7S20_14095).

Leucine biosynthesis, 2-oxoisovalerate => 2-oxoisocaproate (module M00432, complete in this genome):
1. 3-Methyl-2-oxobutanoic acid + Acetyl-CoA <=> alpha-Isopropylmalate. alpha-Isopropylmalate + CoA <=> Acetyl-CoA + 3-Methyl-2-oxobutanoic acid + H2O (R01213, EC 2.3.3.13). Catalysed by 2-isopropylmalate synthase: C7S20_17780.
2. alpha-Isopropylmalate => (2R,3S)-3-Isopropylmalate. alpha-Isopropylmalate <=> 2-Isopropylmaleate + H2O (R03968, EC 4.2.1.33). Catalysed by 3-isopropylmalate/(R)-2-methylmalate dehydratase large subunit: leuC (C7S20_17785); 3-isopropylmalate/(R)-2-methylmalate dehydratase small subunit: leuD (C7S20_17790). Then: (2R,3S)-3-Isopropylmalate <=> 2-Isopropylmaleate + H2O (R04001, EC 4.2.1.33). Catalysed by 3-isopropylmalate/(R)-2-methylmalate dehydratase large subunit: leuC; 3-isopropylmalate/(R)-2-methylmalate dehydratase small subunit: leuD.
3. (2R,3S)-3-Isopropylmalate <=> 4-Methyl-2-oxopentanoate. (2R,3S)-3-Isopropylmalate + NAD+ <=> (2S)-2-Isopropyl-3-oxosuccinate + NADH + H+ (R04426, EC 1.1.1.85). Catalysed by 3-isopropylmalate dehydrogenase: leuB (C7S20_17795). Then: 4-Methyl-2-oxopentanoate + CO2 <=> (2S)-2-Isopropyl-3-oxosuccinate (R01652). Non-enzymatic.

Fatty acid biosynthesis, initiation (module M00082, complete in this genome):
1. Acetyl-CoA <=> Malonyl-CoA. ATP + Acetyl-CoA + HCO3- <=> ADP + Orthophosphate + Malonyl-CoA (R00742, EC 6.4.1.2). Catalysed by acetyl-CoA carboxylase, biotin carboxylase subunit: accC (C7S20_05365); acetyl-CoA carboxylase carboxyl transferase subunit alpha: C7S20_00750; acetyl-CoA carboxylase carboxyl transferase subunit beta: C7S20_09765; acetyl-CoA carboxylase biotin carboxyl carrier protein: C7S20_05370.
2. Malonyl-CoA <=> Malonyl-[acyl-carrier protein]. Malonyl-CoA + Acyl-carrier protein <=> CoA + Malonyl-[acyl-carrier protein] (R01626, EC 2.3.1.39). Catalysed by [acyl-carrier-protein] S-malonyltransferase: fabD (C7S20_09295).
3. From the substrate of step 1: Acetyl-CoA <=> Acetyl-[acyl-carrier protein]. Reaction R01624. No gene is listed for this step.
4. Acetyl-[acyl-carrier protein] + Malonyl-[acyl-carrier protein] <=> Acetoacetyl-[acp]. Reaction R04355 (C7S20_14450, C7S20_14735, C7S20_04120, fabF), as in step 1 of module M00083.
Alternative to steps 3-4: Acetyl-CoA + Malonyl-[acyl-carrier protein] <=> Acetoacetyl-[acp]. Acetyl-CoA + Malonyl-[acyl-carrier protein] <=> Acetoacetyl-[acp] + CoA + CO2 (R10707, EC 2.3.1.180). Catalysed by 3-oxoacyl-[acyl-carrier-protein] synthase III: C7S20_02280, C7S20_05375, C7S20_11240.

Pyruvate oxidation, pyruvate => acetyl-CoA (module M00307, complete in this genome):
1. Pyruvate + Thiamin diphosphate => 2-(alpha-Hydroxyethyl)thiamine diphosphate. Pyruvate + Thiamin diphosphate <=> 2-(alpha-Hydroxyethyl)thiamine diphosphate + CO2 (R00014, EC 1.2.4.1, 2.2.1.6). Catalysed by pyruvate dehydrogenase E1 component subunit alpha: pdhA (C7S20_02335); pyruvate dehydrogenase E1 component subunit beta: C7S20_09380; pyruvate dehydrogenase E1 component: aceE (C7S20_03385); acetolactate synthase I/II/III large subunit: ilvB; acetolactate synthase I/III small subunit: ilvN.
2. 2-(alpha-Hydroxyethyl)thiamine diphosphate + Enzyme N6-(lipoyl)lysine <=> [Dihydrolipoyllysine-residue acetyltransferase] S-acetyldihydrolipoyllysine + Thiamin diphosphate (R03270, EC 1.2.4.1). Catalysed by pyruvate dehydrogenase E1 component subunit alpha: pdhA; pyruvate dehydrogenase E1 component subunit beta: C7S20_09380; pyruvate dehydrogenase E1 component: aceE.
3. [Dihydrolipoyllysine-residue acetyltransferase] S-acetyldihydrolipoyllysine => Acetyl-CoA + Enzyme N6-(dihydrolipoyl)lysine. Acetyl-CoA + Enzyme N6-(dihydrolipoyl)lysine <=> CoA + [Dihydrolipoyllysine-residue acetyltransferase] S-acetyldihydrolipoyllysine (R02569, EC 2.3.1.12). Catalysed by pyruvate dehydrogenase E2 component (dihydrolipoyllysine-residue acetyltransferase): C7S20_02330, C7S20_03390.
Alternative to steps 1-3: Pyruvate <=> Acetyl-CoA. Pyruvate + CoA + NAD+ <=> Acetyl-CoA + CO2 + NADH + H+ (R00209, EC 1.2.1.104). Catalysed by pyruvate dehydrogenase E1 component subunit alpha: pdhA; pyruvate dehydrogenase E1 component subunit beta: C7S20_09380; pyruvate dehydrogenase E1 component: aceE; dihydrolipoyl dehydrogenase: lpdA; pyruvate dehydrogenase E2 component (dihydrolipoyllysine-residue acetyltransferase): C7S20_02330, C7S20_03390. Alternatively: 2 Reduced ferredoxin + Acetyl-CoA + CO2 + 2 H+ <=> 2 Oxidized ferredoxin + Pyruvate + CoA (R01196, EC 1.2.7.1, 1.2.7.11). Catalysed by 2-oxoglutarate/2-oxoacid ferredoxin oxidoreductase subunit alpha: C7S20_03470; 2-oxoglutarate/2-oxoacid ferredoxin oxidoreductase subunit beta: C7S20_03475; pyruvate-ferredoxin/flavodoxin oxidoreductase: nifJ (C7S20_03460). Alternatively: Pyruvate + CoA + Oxidized flavodoxin <=> Acetyl-CoA + CO2 + Reduced flavodoxin (R10866, EC 1.2.8.1). Catalysed by pyruvate-ferredoxin/flavodoxin oxidoreductase: nifJ.
4. Enzyme N6-(dihydrolipoyl)lysine <=> Enzyme N6-(lipoyl)lysine. Reaction R07618 (lpdA), as in step 6 of module M00009.

dTDP-L-Rha biosynthesis, Glc-1P => dTDP-L-Rha (module M00793, complete in this genome):
1. D-Glucose 1-phosphate <=> dTDP-glucose. dTTP + D-Glucose 1-phosphate <=> Diphosphate + dTDP-glucose (R02328, EC 2.7.7.24). Catalysed by glucose-1-phosphate thymidylyltransferase: C7S20_06115, rfbA (C7S20_17545).
2. dTDP-glucose <=> dTDP-4-oxo-6-deoxy-D-glucose. dTDP-glucose <=> dTDP-4-oxo-6-deoxy-D-glucose + H2O (R06513, EC 4.2.1.46). Catalysed by dTDP-glucose 4,6-dehydratase: C7S20_05995, rfbB (C7S20_17550).
3. dTDP-4-oxo-6-deoxy-D-glucose <=> dTDP-4-dehydro-beta-L-rhamnose (R06514, EC 5.1.3.13). Catalysed by dTDP-4-dehydrorhamnose 3,5-epimerase: rfbC (C7S20_05985).
4. dTDP-4-dehydro-beta-L-rhamnose <=> dTDP-L-rhamnose. dTDP-L-rhamnose + NADP+ <=> dTDP-4-dehydro-beta-L-rhamnose + NADPH + H+ (R02777, EC 1.1.1.133). Catalysed by dTDP-4-dehydrorhamnose reductase: rfbD (C7S20_05990).

Lipoic acid biosynthesis, plants and bacteria, octanoyl-ACP => dihydrolipoyl-E2/H (module M00881, complete in this genome):
1. Octanoyl-[acp] <=> [Lipoyl-carrier protein E2]-N6-octanoyl-L-lysine. Octanoyl-[acp] + Lipoyl-carrier protein E2 <=> [Lipoyl-carrier protein E2]-N6-octanoyl-L-lysine + Acyl-carrier protein (R12427, EC 2.3.1.181). Catalysed by lipoyl(octanoyl) transferase: C7S20_02845.
2. [Lipoyl-carrier protein E2]-N6-octanoyl-L-lysine <=> Enzyme N6-(dihydrolipoyl)lysine. [Lipoyl-carrier protein E2]-N6-octanoyl-L-lysine + [Fe-S] cluster scaffold protein carrying a [4Fe-4S]2+ cluster + 2 S-Adenosyl-L-methionine + 2 Reduced [2Fe-2S] ferredoxin + 8 H+ <=> Enzyme N6-(dihydrolipoyl)lysine + [Fe-S] cluster scaffold protein + 2 Hydrogen sulfide + 4 Fe2+ + 2 L-Methionine + 2 5'-Deoxyadenosine + 2 Oxidized [2Fe-2S] ferredoxin (R12423, EC 2.8.1.8). Catalysed by lipoyl synthase: lipA (C7S20_01510).
3. From the substrate of step 1: Octanoyl-[acp] <=> [Glycine cleavage system H]-N6-octanoyl-L-lysine. Octanoyl-[acp] + Glycine cleavage system H <=> [Glycine cleavage system H]-N6-octanoyl-L-lysine + Acyl-carrier protein (R12428, EC 2.3.1.181). Catalysed by lipoyl(octanoyl) transferase: C7S20_02845.
4. [Glycine cleavage system H]-N6-octanoyl-L-lysine <=> Dihydrolipoylprotein. [Glycine cleavage system H]-N6-octanoyl-L-lysine + [Fe-S] cluster scaffold protein carrying a [4Fe-4S]2+ cluster + 2 S-Adenosyl-L-methionine + 2 Reduced [2Fe-2S] ferredoxin + 8 H+ <=> Dihydrolipoylprotein + [Fe-S] cluster scaffold protein + 2 Hydrogen sulfide + 4 Fe2+ + 2 L-Methionine + 2 5'-Deoxyadenosine + 2 Oxidized [2Fe-2S] ferredoxin (R12424, EC 2.8.1.8). Catalysed by lipoyl synthase: lipA.

Proline metabolism (module M00972, complete in this genome):
1. L-Ornithine <=> L-Glutamate 5-semialdehyde. L-Ornithine + 2-Oxoglutarate <=> L-Glutamate 5-semialdehyde + L-Glutamate (R00667, EC 2.6.1.13). Catalysed by ornithine--oxo-acid transaminase: rocD (C7S20_16525).
2. L-Glutamate 5-semialdehyde <=> (S)-1-Pyrroline-5-carboxylate. L-Glutamate 5-semialdehyde <=> (S)-1-Pyrroline-5-carboxylate + H2O (R03314). Non-enzymatic.
3. (S)-1-Pyrroline-5-carboxylate <=> L-Proline. L-Proline + NAD+ <=> (S)-1-Pyrroline-5-carboxylate + NADH + H+ (R01248, EC 1.5.1.2). Catalysed by pyrroline-5-carboxylate reductase: proC (C7S20_17250), proC (C7S20_17825). Alternatively: L-Proline + NADP+ <=> (S)-1-Pyrroline-5-carboxylate + NADPH + H+ (R01251, EC 1.5.1.2). Catalysed by pyrroline-5-carboxylate reductase: proC.
4. L-Proline <=> (S)-1-Pyrroline-5-carboxylate. L-Proline + Quinone <=> (S)-1-Pyrroline-5-carboxylate + Hydroquinone (R01253, EC 1.5.5.2). Catalysed by proline dehydrogenase: C7S20_13960.

UDP-GalNAcA biosynthesis, UDP-GlcNAc => UDP-GalNAcA (module M01036, complete in this genome):
1. UDP-N-acetyl-alpha-D-glucosamine <=> UDP-N-acetyl-2-amino-2-deoxy-D-glucuronate. UDP-N-acetyl-alpha-D-glucosamine + 2 NAD+ + H2O <=> UDP-N-acetyl-2-amino-2-deoxy-D-glucuronate + 2 NADH + 2 H+ (R00421, EC 1.1.1.136). Catalysed by UDP-N-acetyl-D-glucosamine/UDP-N-acetyl-D-galactosamine dehydrogenase: C7S20_17530.
2. UDP-N-acetyl-2-amino-2-deoxy-D-glucuronate <=> UDP-N-acetyl-D-galactosaminuronic acid (R08706, EC 5.1.3.45). Catalysed by UDP-N-acetylglucosamine/UDP-N-acetyl-alpha-D-glucosaminouronate 4-epimerase: C7S20_17540.
